A KEGG organism pathway
Organism: Arthrobacter sp. YN (Prokaryotes > Bacteria > Actinomycetota > Arthrobacter)
Genes are placed on KEGG's reference pathway by orthology. The organism may not use every step.
Only part of this genome's gene assignments is listed here.

Reactions
* Cephalosporin C => Deacetylcephalosporin C. Cephalosporin C + H2O <=> Deacetylcephalosporin C + Acetate (R03062, EC 3.1.1.41). Catalysed by cephalosporin-C deacetylase: CGK93_18515.
* Penicillin => 6-Aminopenicillanate. Penicillin + H2O <=> Carboxylate + 6-Aminopenicillanate (R02170, EC 3.5.1.11). Catalysed by penicillin G amidase: CGK93_20540.

The pathway described above: Penicillin and cephalosporin biosynthesis - Arthrobacter sp. YN
KEGG pathway arn00311
Class: Metabolism > Biosynthesis of other secondary metabolites
